long-chain fatty acid activation in Micromonas commoda
Subsystem of Micromonas_commoda_SEED_model (dengxiao01/model_contorl), a genome-scale metabolic model of Micromonas commoda. It holds 9 reactions and 1 gene.
The model file names no subsystems; reactions are grouped by the subsystem or pathway that their identifiers have in BiGG, VMH, KEGG or MetaCyc, so a group may be only a fragment of its pathway.

1. acyl coenzyme A ligase d0 (rxn05736_d0), EC 6.2.1.3
   ATP + CoA + Myristic acid → PPi + AMP + H+ + Myristoyl-CoA  (stroma_0)
   Genes: 97670

2. acyl coenzyme A ligase r0 (rxn05736_r0), EC 6.2.1.3
   ATP + CoA + Myristic acid → PPi + AMP + H+ + Myristoyl-CoA  (endoplasmic_Reticulum_0)
   Genes: 97670

3. acyl coenzyme A ligase x0 (rxn05736_x0), EC 6.2.1.3
   ATP + CoA + Myristic acid → PPi + AMP + H+ + Myristoyl-CoA  (peroxisome_0)
   Genes: 97670

4. acyl coenzyme A ligase d0 (rxn09449_d0), EC 6.2.1.3
   ATP + CoA + ocdca → PPi + AMP + H+ + strcoa  (stroma_0)
   Genes: 97670

5. acyl coenzyme A ligase r0 (rxn09449_r0), EC 6.2.1.3
   ATP + CoA + ocdca → PPi + AMP + H+ + strcoa  (endoplasmic_Reticulum_0)
   Genes: 97670

6. acyl coenzyme A ligase x0 (rxn09449_x0), EC 6.2.1.3
   ATP + CoA + ocdca → PPi + AMP + H+ + strcoa  (peroxisome_0)
   Genes: 97670

7. acyl coenzyme A ligase d0 (rxn37324_d0), EC 6.2.1.3
   ATP + CoA + Docosanoate → PPi + AMP + H+ + Behenoyl-CoA  (stroma_0)
   Genes: 97670

8. acyl coenzyme A ligase r0 (rxn37324_r0), EC 6.2.1.3
   ATP + CoA + Docosanoate → PPi + AMP + H+ + Behenoyl-CoA  (endoplasmic_Reticulum_0)
   Genes: 97670

9. acyl coenzyme A ligase x0 (rxn37324_x0), EC 6.2.1.3
   ATP + CoA + Docosanoate → PPi + AMP + H+ + Behenoyl-CoA  (peroxisome_0)
   Genes: 97670